AGORA2 Bifidobacterium breve MCC 1340: Citric acid cycle
Organism: Bifidobacterium breve MCC 1340
13 reactions and 6 genes.

reaction | equation | compartment | EC | gene rule | PMID
aconitase (half-reaction A, Citrate hydro-lyase) | Citrate <=> cis-Aconitate + H2O | cytosol | 4.2.1.3 | BBM1340_RS08090 and unknown gene | -
aconitase (half-reaction B, Isocitrate hydro-lyase) | cis-Aconitate + H2O <=> Isocitrate | cytosol | 4.2.1.3 | unknown gene and BBM1340_RS08090 | -
Oxaloacetate synthase, reversible | Citrate + CoA + H+ <=> Acetyl-CoA + H2O + Oxaloacetate | cytosol | 2.3.3.1, 2.3.3.3, 4.1.3.7 | BBM1340_RS01805 | -
Malate Dehydrogenase | L-malate + NAD+ <=> H+ + NADH + Oxaloacetate | cytosol | 1.1.1.299, 1.1.1.37 | - | -
phosphoenolpyruvate carboxykinase | ATP + Oxaloacetate => ADP + CO2 + Phosphoenolpyruvate | cytosol | 4.1.1.49 | - | -
succinate dehyrdogenase | FADH2 + Ubiquinone-8 <=> FAD + Ubiquinol-8 | cytosol | 1.3.99.1 | BBM1340_RS02270 and BBM1340_RS02275 | -
fumarate reductase | Fumarate + Menaquinol 8 => Menaquinone 8 + Succinate | cytosol | 1.3.99.1 | BBM1340_RS02275 or (BBM1340_RS02275 and BBM1340_RS02270) | -
succinate dehydrogenase | FAD + Succinate <=> FADH2 + Fumarate | cytosol | 1.3.5.2 | BBM1340_RS02275 and BBM1340_RS02270 and unknown gene | -
fumarate reductase | 2-Demethylmenaquinol 8 + Fumarate => 2-Demethylmenaquinone 8 + Succinate | cytosol | 1.3.99.1 | BBM1340_RS02275 or (BBM1340_RS02275 and BBM1340_RS02270) | -
succinate dehydrogenase (irreversible) | Ubiquinone-8 + Succinate => Fumarate + Ubiquinol-8 | cytosol | 1.3.5.2 | BBM1340_RS02275 or (BBM1340_RS02270 and BBM1340_RS02275) | -
fumarate reductase | Fumarate + Ubiquinol-8 => Ubiquinone-8 + Succinate | cytosol | 1.3.99.1 | - | -
succinyl-CoA synthetase (ADP-forming) | ATP + CoA + Succinate <=> ADP + phosphate + Succinyl-CoA | cytosol | 6.2.1.5 | BBM1340_RS07145 and BBM1340_RS07150 | -
Fumarase | Fumarate + H2O <=> L-malate | cytosol | 4.2.1.2 | - | -